# Streptomycin biosynthesis - Rhodococcus sp. ZPP
KEGG pathway rhzp00521
Organism: Rhodococcus sp. ZPP (Prokaryotes > Bacteria > Actinomycetota > Rhodococcus)
Projected from a reference pathway through KEGG orthologs, so not all of it need apply to this organism.
Only part of this genome's gene assignments is listed here.
Class: Metabolism > Biosynthesis of other secondary metabolites

dTDP-L-Rha biosynthesis, Glc-1P => dTDP-L-Rha (module M00793, complete in this genome):
Step 1: D-Glucose 1-phosphate => dTDP-glucose. Reaction R02328.
Step 2: dTDP-glucose => dTDP-4-oxo-6-deoxy-D-glucose. dTDP-glucose <=> dTDP-4-oxo-6-deoxy-D-glucose + H2O (R06513, EC 4.2.1.46). Catalysed by dTDP-glucose 4,6-dehydratase: rfbB (HYG77_22540).
Step 3: dTDP-4-oxo-6-deoxy-D-glucose => dTDP-4-dehydro-beta-L-rhamnose. Reaction R06514.
Step 4: dTDP-4-dehydro-beta-L-rhamnose => dTDP-L-rhamnose. dTDP-L-rhamnose + NADP+ <=> dTDP-4-dehydro-beta-L-rhamnose + NADPH + H+ (R02777, EC 1.1.1.133). Catalysed by dTDP-4-dehydrorhamnose reductase: rfbD (HYG77_27870).

Modules complete in this genome:
* dTDP-L-Rha biosynthesis, Glc-1P => dTDP-L-Rha (M00793)
